# Metabolic pathways - Carboxydichorda subterranea
KEGG pathway csub01100
Organism: Carboxydichorda subterranea (Prokaryotes > Bacteria > other Bacillota > Carboxydichorda)
The steps and any description are KEGG's general ones. This genome's genes are matched to them by orthology.
Only part of this genome's gene assignments is listed here.
Class: Pathway map

## Reactions
Acetoacetyl-[acp] <=> (3R)-3-Hydroxybutanoyl-[acyl-carrier protein]. (3R)-3-Hydroxybutanoyl-[acyl-carrier protein] + NADP+ <=> Acetoacetyl-[acp] + NADPH + H+ (R04533, EC 1.1.1.100). Catalysed by 3-oxoacyl-[acyl-carrier protein] reductase: U7230_08525.
3-Oxohexanoyl-[acp] <=> (3R)-3-Hydroxyhexanoyl-[acyl-carrier protein]. (3R)-3-Hydroxyhexanoyl-[acyl-carrier protein] + NADP+ <=> 3-Oxohexanoyl-[acp] + NADPH + H+ (R04953, EC 1.1.1.100). Catalysed by 3-oxoacyl-[acyl-carrier protein] reductase: U7230_08525.
3-Oxooctanoyl-[acp] <=> (3R)-3-Hydroxyoctanoyl-[acyl-carrier protein]. (3R)-3-Hydroxyoctanoyl-[acyl-carrier protein] + NADP+ <=> 3-Oxooctanoyl-[acp] + NADPH + H+ (R04536, EC 1.1.1.100). Catalysed by 3-oxoacyl-[acyl-carrier protein] reductase: U7230_08525.
3-Oxodecanoyl-[acp] <=> (3R)-3-Hydroxydecanoyl-[acyl-carrier protein]. (3R)-3-Hydroxydecanoyl-[acyl-carrier protein] + NADP+ <=> 3-Oxodecanoyl-[acp] + NADPH (R04534, EC 1.1.1.100). Catalysed by 3-oxoacyl-[acyl-carrier protein] reductase: U7230_08525.
3-Oxododecanoyl-[acp] <=> (3R)-3-Hydroxydodecanoyl-[acyl-carrier protein]. (3R)-3-Hydroxydodecanoyl-[acyl-carrier protein] + NADP+ <=> 3-Oxododecanoyl-[acp] + NADPH + H+ (R04964, EC 1.1.1.100). Catalysed by 3-oxoacyl-[acyl-carrier protein] reductase: U7230_08525.
3-Oxotetradecanoyl-[acp] <=> (3R)-3-Hydroxytetradecanoyl-[acyl-carrier protein]. (3R)-3-Hydroxytetradecanoyl-[acyl-carrier protein] + NADP+ <=> 3-Oxotetradecanoyl-[acp] + NADPH + H+ (R04566, EC 1.1.1.100). Catalysed by 3-oxoacyl-[acyl-carrier protein] reductase: U7230_08525.
3-Oxohexadecanoyl-[acp] <=> (3R)-3-Hydroxypalmitoyl-[acyl-carrier protein]. (3R)-3-Hydroxypalmitoyl-[acyl-carrier protein] + NADP+ <=> 3-Oxohexadecanoyl-[acp] + NADPH + H+ (R04543, EC 1.1.1.100). Catalysed by 3-oxoacyl-[acyl-carrier protein] reductase: U7230_08525.
alpha-D-Glucose 6-phosphate <=> D-Fructose 6-phosphate (R13199, EC 5.3.1.9). Catalysed by glucose/mannose-6-phosphate isomerase: U7230_03135.
D-Fructose 6-phosphate <=> D-Fructose 1,6-bisphosphate. ATP + D-Fructose 6-phosphate <=> ADP + D-Fructose 1,6-bisphosphate (R00756, EC 2.7.1.11). Catalysed by ATP-dependent phosphofructokinase / diphosphate-dependent phosphofructokinase: U7230_03305.
2-Succinylbenzoyl-CoA <=> 1,4-Dihydroxy-2-naphthoyl-CoA. 2-Succinylbenzoyl-CoA <=> 1,4-Dihydroxy-2-naphthoyl-CoA + H2O (R07263, EC 4.1.3.36). Catalysed by naphthoate synthase: menB (U7230_00115).
alpha-D-Glucose 6-phosphate <=> beta-D-Glucose 6-phosphate (R02739, EC 5.3.1.9). Catalysed by glucose/mannose-6-phosphate isomerase: U7230_03135.
3-Ketoglutaryl-[acp] methyl ester <=> 3-Hydroxyglutaryl-[acp] methyl ester. 3-Ketoglutaryl-[acp] methyl ester + NADPH + H+ <=> 3-Hydroxyglutaryl-[acp] methyl ester + NADP+ (R10116, EC 1.1.1.100). Catalysed by 3-oxoacyl-[acyl-carrier protein] reductase: U7230_08525.
3-Ketopimeloyl-[acp] methyl ester <=> 3-Hydroxypimeloyl-[acp] methyl ester. 3-Ketopimeloyl-[acp] methyl ester + NADPH + H+ <=> 3-Hydroxypimeloyl-[acp] methyl ester + NADP+ (R10120, EC 1.1.1.100). Catalysed by 3-oxoacyl-[acyl-carrier protein] reductase: U7230_08525.
D-Fructose 6-phosphate <=> D-Mannose 6-phosphate. D-Mannose 6-phosphate <=> D-Fructose 6-phosphate (R00772, EC 5.3.1.8). Catalysed by glucose/mannose-6-phosphate isomerase: U7230_03135.
D-Glucosamine 6-phosphate <=> alpha-D-Glucosamine 1-phosphate. alpha-D-Glucosamine 1-phosphate <=> D-Glucosamine 6-phosphate (R02060, EC 5.4.2.10). Catalysed by phosphoglucosamine mutase: glmM (U7230_09780).
D-glycero-beta-D-manno-Heptose 1-phosphate <=> ADP-D-glycero-beta-D-manno-heptose. ATP + D-glycero-beta-D-manno-Heptose 1-phosphate <=> Diphosphate + ADP-D-glycero-beta-D-manno-heptose (R05644, EC 2.7.7.70). Catalysed by D-glycero-beta-D-manno-heptose 1-phosphate adenylyltransferase: rfaE2 (U7230_13370).
alpha-D-Galactose <=> alpha-D-Galactose 1-phosphate. ATP + alpha-D-Galactose <=> ADP + alpha-D-Galactose 1-phosphate (R01092, EC 2.7.1.6). Catalysed by galactokinase: galK (U7230_03850).
dTDP-4-dehydro-beta-L-rhamnose <=> dTDP-L-rhamnose. dTDP-L-rhamnose + NADP+ <=> dTDP-4-dehydro-beta-L-rhamnose + NADPH + H+ (R02777, EC 1.1.1.133). Catalysed by dTDP-4-dehydrorhamnose reductase: rfbD (U7230_14470).
UDP-N-acetyl-alpha-D-glucosamine <=> UDP-N-acetyl-D-mannosamine (R00420, EC 5.1.3.14). Catalysed by UDP-N-acetylglucosamine 2-epimerase (non-hydrolysing): wecB (U7230_12710).
3-Oxostearoyl-[acp] <=> (3R)-3-Hydroxyoctadecanoyl-[acyl-carrier protein]. 3-Oxostearoyl-[acp] + NADPH + H+ <=> (3R)-3-Hydroxyoctadecanoyl-[acyl-carrier protein] + NADP+ (R07763, EC 1.1.1.100). Catalysed by 3-oxoacyl-[acyl-carrier protein] reductase: U7230_08525.
D-Fructose 6-phosphate <=> D-Fructose 1,6-bisphosphate. Diphosphate + D-Fructose 6-phosphate <=> Orthophosphate + D-Fructose 1,6-bisphosphate (R00764, EC 2.7.1.90). Catalysed by ATP-dependent phosphofructokinase / diphosphate-dependent phosphofructokinase: U7230_03305.
D-Tagatose 6-phosphate <=> D-Tagatose 1,6-bisphosphate. D-Tagatose 6-phosphate + ATP <=> D-Tagatose 1,6-bisphosphate + ADP (R03236, EC 2.7.1.11). Catalysed by ATP-dependent phosphofructokinase / diphosphate-dependent phosphofructokinase: U7230_03305.
D-Glucose 6-phosphate <=> D-Fructose 6-phosphate (R00771, EC 5.3.1.9). Catalysed by glucose/mannose-6-phosphate isomerase: U7230_03135.
D-Ribose <=> D-Ribose 5-phosphate. ATP + D-Ribose <=> ADP + D-Ribose 5-phosphate (R01051, EC 2.7.1.15). Catalysed by ribokinase: rbsK (U7230_09265).
beta-D-Fructose 6-phosphate <=> alpha-D-Glucose 6-phosphate. alpha-D-Glucose 6-phosphate <=> beta-D-Fructose 6-phosphate (R02740, EC 5.3.1.9). Catalysed by glucose/mannose-6-phosphate isomerase: U7230_03135.
2-Deoxy-D-ribose 5-phosphate <=> Deoxyribose. 2-Deoxy-D-ribose 5-phosphate + ADP <=> Deoxyribose + ATP (R02750, EC 2.7.1.15). Catalysed by ribokinase: rbsK.
3-Oxoacyl-[acyl-carrier protein] <=> (3R)-3-Hydroxyacyl-[acyl-carrier protein]. (3R)-3-Hydroxyacyl-[acyl-carrier protein] + NADP+ <=> 3-Oxoacyl-[acyl-carrier protein] + NADPH + H+ (R02767, EC 1.1.1.100). Catalysed by 3-oxoacyl-[acyl-carrier protein] reductase: U7230_08525.

## Other genes on the map
atpA (U7230_12675): F-type H+/Na+-transporting ATPase subunit alpha [K02111; EC 7.1.2.2, 7.2.2.1]

## Modules complete in this genome
UDP-Gal biosynthesis, Gal => UDP-Gal (M00554)
GDP-Man biosynthesis, Fru-6P => GDP-Man (M01000)
